A KEGG organism pathway
Organism: Harmonia axyridis (harlequin ladybird) (Eukaryotes > Animals > Insects > Coleoptera)
Projected from a reference pathway through KEGG orthologs, so not all of it need apply to this organism.
Only part of this genome's gene assignments is listed here.

[Reactions]
6-Hydroxyhexanoic acid => Adipate semialdehyde. 6-Hydroxyhexanoic acid + NADP+ <=> Adipate semialdehyde + NADPH + H+ (R05231, EC 1.1.1.2). Catalysed by alcohol dehydrogenase (NADP+): 123670668.
1-Hydroxymethylnaphthalene => 1-Naphthaldehyde. 1-Hydroxymethylnaphthalene + NAD+ <=> 1-Naphthaldehyde + NADH + H+ (R06917, EC 1.1.1.1). Catalysed by S-(hydroxymethyl)glutathione dehydrogenase / alcohol dehydrogenase: Fdh (123672735).
(2-Naphthyl)methanol => 2-Naphthaldehyde. (2-Naphthyl)methanol + NAD+ <=> 2-Naphthaldehyde + NADH + H+ (R06927, EC 1.1.1.1). Catalysed by S-(hydroxymethyl)glutathione dehydrogenase / alcohol dehydrogenase: Fdh.

This pathway is Degradation of aromatic compounds - Harmonia axyridis (harlequin ladybird).
KEGG pathway haxr01220
Class: Pathway map
